Inorganic Ion Transport and Metabolism in an organism or community that the file does not name
Subsystem of iECDH1ME8569_1439 (pascalaldo/bigg_models_data), a genome-scale metabolic model of an organism or community that the file does not name. It holds 117 reactions and 86 genes.
The model file names no subsystems; reactions are grouped by the subsystem or pathway that their identifiers have in BiGG, VMH, KEGG or MetaCyc, so a group may be only a fragment of its pathway.

1. silver transport out via proton antiport
   silver [cytosol] + H+ [extracellular space] => silver [extracellular space] + H+ [cytosol]
   Genes: ECDH1ME8569_0540 and ECDH1ME8569_0541 and ECDH1ME8569_0542 and ECDH1ME8569_0543

2. aerobactin reductase
   2 Aerobactin + FADH2 => 2 aerobactin minus Fe3 + FAD + 2 Fe2+ + 2 H+  (cytosol)

3. aerobactin secretion (to periplasm)
   aerobactin minus Fe3 [cytosol] + H+ [periplasm] => aerobactin minus Fe3 [periplasm] + H+ [cytosol]

4. iron (Fe+2) transport out via proton antiport (periplasm)
   Fe2+ [cytosol] + H+ [periplasm] => Fe2+ [periplasm] + H+ [cytosol]
   Genes: ECDH1ME8569_3784

5. iron (II) transport via ABC system (periplasm)
   ATP [cytosol] + Fe2+ [periplasm] + H2O [cytosol] => ADP [cytosol] + Fe2+ [cytosol] + H+ [cytosol] + Phosphate [cytosol]
   Genes: ECDH1ME8569_3288

6. iron (II) transport in via proton symport (periplasm)
   Fe2+ [periplasm] + H+ [periplasm] => Fe2+ [cytosol] + H+ [cytosol]
   Genes: ECDH1ME8569_2330

7. iron (+2) transport in via permease (no H+)
   Fe2+ [periplasm] => Fe2+ [cytosol]
   Genes: ECDH1ME8569_2936

8. ferroxidase, EC 1.16.3.1
   4 Fe2+ + 4 H+ + O2 => 4 Fe3+ + 2 H2O  (periplasm)
   Genes: ECDH1ME8569_0117

9. iron (III) transport via ABC system (periplasm to cytoplasm), EC 3.6.3.30
   ATP [cytosol] + Fe3+ [periplasm] + H2O [cytosol] => ADP [cytosol] + Fe3+ [cytosol] + H+ [cytosol] + Phosphate [cytosol]

10. aerobactin reductase
   2 Aerobactin + Reduced FMN => 2 aerobactin minus Fe3 + 2 Fe2+ + FMN + 2 H+  (cytosol)

11. aerobactin reductase
   2 Aerobactin + Reduced riboflavin => 2 aerobactin minus Fe3 + 2 Fe2+ + 2 H+ + Riboflavin  (cytosol)

12. aerobactin Fe-loading reaction (spontaneous)
   aerobactin minus Fe3 + Fe3+ => Aerobactin  (extracellular space)
   Genes: none (spontaneous)

13. calcium (Ca+2) transport out via proton antiport (periplasm)
   Calcium [cytosol] + H+ [periplasm] => Calcium [periplasm] + H+ [cytosol]
   Genes: ECDH1ME8569_1158

14. calcium / sodium antiporter (1:1)
   Calcium [cytosol] + Sodium [periplasm] <=> Calcium [periplasm] + Sodium [cytosol]
   Genes: ECDH1ME8569_3085

15. chloride transport out via proton antiport (2:1) (periplasm)
   2 Chloride [periplasm] + H+ [cytosol] => 2 Chloride [cytosol] + H+ [periplasm]
   Genes: ECDH1ME8569_0149 or ECDH1ME8569_1535

16. coprogen(Fe(III)) reductase
   2 coprogen + FADH2 => 2 coprogen unloaded (no Fe(III)) + FAD + 2 Fe2+ + 2 H+  (cytosol)

17. coprogen unloaded secretion
   coprogen unloaded (no Fe(III)) [cytosol] + H+ [periplasm] => coprogen unloaded (no Fe(III)) [periplasm] + H+ [cytosol]

18. coprogen unloaded secretion (extracellular)
   coprogen unloaded (no Fe(III)) [periplasm] + H+ [periplasm] => coprogen unloaded (no Fe(III)) [extracellular space] + H+ [cytosol]

19. coprogen Fe-loading reaction (spontaneaous)
   coprogen unloaded (no Fe(III)) + Fe3+ => coprogen  (extracellular space)
   Genes: none (spontaneous)

20. coprogen(Fe(III)) reductase
   2 coprogen + Reduced FMN => 2 coprogen unloaded (no Fe(III)) + 2 Fe2+ + FMN + 2 H+  (cytosol)

21. coprogen(Fe(III)) reductase
   2 coprogen + Reduced riboflavin => 2 coprogen unloaded (no Fe(III)) + 2 Fe2+ + 2 H+ + Riboflavin  (cytosol)

22. Copper (Cu +1) ABC transporter (periplasm), EC 3.6.3.54
   ATP [cytosol] + Cu+ [cytosol] + H2O [cytosol] => ADP [cytosol] + Cu+ [periplasm] + H+ [cytosol] + Phosphate [cytosol]
   Genes: ECDH1ME8569_0468

23. Cuprous Oxidase (Cu+1), EC 1.16.3
   4 Cu+ + 4 H+ + O2 => 4 Cu2+ + 2 H2O  (periplasm)
   Genes: ECDH1ME8569_0117

24. copper transport in via permease (no H+)
   Cu2+ [periplasm] => Cu2+ [cytosol]
   Genes: ECDH1ME8569_2936

25. Copper (Cu+2) ABC transporter (periplasm), EC 3.6.3, 3.6.3.4
   ATP [cytosol] + Cu2+ [cytosol] + H2O [cytosol] => ADP [cytosol] + Cu2+ [periplasm] + H+ [cytosol] + Phosphate [cytosol]
   Genes: ECDH1ME8569_3346

26. Cyanide sulfurtransferase (periplasmic), EC 2.8.1.1
   Hydrogen cyanide + Thiosulfate => H+ + Sulfite + Thiocyanate  (periplasm)
   Genes: ECDH1ME8569_1250

27. FMNH2-dependent monooxygenase, EC 1.14.14.5
   Reduced FMN + Isethionic acid + O2 => FMN + Glycolaldehyde + H2O + H+ + Sulfite  (cytosol)
   Genes: ECDH1ME8569_0886

28. FMNH2-dependent monooxygenase (methanesulfonate), EC 1.14.14.34, 1.14.14.5, 1.14.14.
   Reduced FMN + methanesulfonate + O2 => Formaldehyde + FMN + H2O + H+ + Sulfite  (cytosol)
   Genes: ECDH1ME8569_0886

29. FMNH2-dependent monooxygenase (ethanesulfonate)
   ethanesulfonate + Reduced FMN + O2 => Acetaldehyde + FMN + H2O + H+ + Sulfite  (cytosol)
   Genes: ECDH1ME8569_0886

30. FMNH2-dependent monooxygenase (butanesulfonate), EC 1.14.14.5
   butanesulfonate + Reduced FMN + O2 => Butanal + FMN + H2O + H+ + Sulfite  (cytosol)
   Genes: ECDH1ME8569_0886

31. FMNH2-dependent monooxygenase (sulfoacetate)
   Reduced FMN + O2 + sulfoacetate => FMN + Glyoxylate + H2O + H+ + Sulfite  (cytosol)
   Genes: ECDH1ME8569_0886

32. iron transport from ferric-dicitrate via ABC system (periplasm)
   ATP [cytosol] + Fe(III)dicitrate [periplasm] + H2O [cytosol] => ADP [cytosol] + 2 Citrate [cytosol] + Fe3+ [cytosol] + H+ [cytosol] + Phosphate [cytosol]
   Genes: ECDH1ME8569_4145 and ECDH1ME8569_4144 and ECDH1ME8569_4143 and ECDH1ME8569_4142

33. ferric 2,3-dihydroxybenzoylserine transport via ABC system (periplasm)
   ATP [cytosol] + ferric 2,3-dihydroxybenzoylserine [periplasm] + H2O [cytosol] => ADP [cytosol] + ferric 2,3-dihydroxybenzoylserine [cytosol] + H+ [cytosol] + Phosphate [cytosol]
   Genes: ECDH1ME8569_0562 and ECDH1ME8569_0558 and ECDH1ME8569_0560 and ECDH1ME8569_0559

34. release of Fe(III) from ferric 2,3-dihydroxybenzoylserine
   ferric 2,3-dihydroxybenzoylserine => 2,3-dihydroxybenzoylserine + Fe3+  (cytosol)

35. ferric-dicitrate transport via ABC system (periplasm)
   ATP [cytosol] + Fe(III)hydroxamate [periplasm] + H2O [cytosol] => ADP [cytosol] + Fe(III)hydroxamate [cytosol] + H+ [cytosol] + Phosphate [cytosol]
   Genes: ECDH1ME8569_0147 and ECDH1ME8569_0145 and ECDH1ME8569_0146

36. Fe(III)hydroxamate reductase
   FADH2 + 2 Fe(III)hydroxamate => FAD + 2 Fe2+ + 2 Fe(III)hydoxamate, unloaded + 2 H+  (cytosol)

37. Fe(III)hydroxamate unloaded secretion
   Fe(III)hydoxamate, unloaded [cytosol] + H+ [periplasm] => Fe(III)hydoxamate, unloaded [periplasm] + H+ [cytosol]

38. Fe(III)hydroxamate unloaded secretion (extracellular)
   Fe(III)hydoxamate, unloaded [periplasm] + H+ [periplasm] => Fe(III)hydoxamate, unloaded [extracellular space] + H+ [cytosol]

39. Fe(III) hydroxamate Fe-loading reaction (spontaneaous)
   Fe3+ + Fe(III)hydoxamate, unloaded => Fe(III)hydroxamate  (extracellular space)
   Genes: none (spontaneous)

40. Fe(III)hydroxamate reductase
   2 Fe(III)hydroxamate + Reduced FMN => 2 Fe2+ + 2 Fe(III)hydoxamate, unloaded + FMN + 2 H+  (cytosol)

41. Fe(III)hydroxamate reductase
   2 Fe(III)hydroxamate + Reduced riboflavin => 2 Fe2+ + 2 Fe(III)hydoxamate, unloaded + 2 H+ + Riboflavin  (cytosol)

42. ferrichrome transport via ABC system (periplasm), EC 3.6.3.34
   ATP [cytosol] + Ferrichrome [periplasm] + H2O [cytosol] => ADP [cytosol] + Ferrichrome [cytosol] + H+ [cytosol] + Phosphate [cytosol]
   Genes: ECDH1ME8569_0147 and ECDH1ME8569_0145 and ECDH1ME8569_0146

43. Ferrichrome reductase
   FADH2 + 2 Ferrichrome => FAD + 2 Fe2+ + 2 Ferrichrome minus Fe(III) + 2 H+  (cytosol)

44. ferrichrome (minus Fe) secretion (to periplasm)
   Ferrichrome minus Fe(III) [cytosol] + H+ [periplasm] => Ferrichrome minus Fe(III) [periplasm] + H+ [cytosol]

45. ferrichrome (minus Fe) secretion (to extracellular)
   Ferrichrome minus Fe(III) [periplasm] + H+ [periplasm] => Ferrichrome minus Fe(III) [extracellular space] + H+ [cytosol]

46. ferrichrome Fe(III)-loading reaction (spontaneous)
   Fe3+ + Ferrichrome minus Fe(III) => Ferrichrome  (extracellular space)
   Genes: none (spontaneous)

47. Ferrichrome reductase
   2 Ferrichrome + Reduced FMN => 2 Fe2+ + 2 Ferrichrome minus Fe(III) + FMN + 2 H+  (cytosol)

48. Ferrichrome reductase
   2 Ferrichrome + Reduced riboflavin => 2 Fe2+ + 2 Ferrichrome minus Fe(III) + 2 H+ + Riboflavin  (cytosol)

49. Fe-enterobactin transport via ABC system (periplasm), EC 3.6.3.34
   ATP [cytosol] + Fe-enterobactin [periplasm] + H2O [cytosol] => ADP [cytosol] + Fe-enterobactin [cytosol] + H+ [cytosol] + Phosphate [cytosol]
   Genes: ECDH1ME8569_0562 and ECDH1ME8569_0558 and ECDH1ME8569_0560 and ECDH1ME8569_0559

50. Enterochelin Esterase (Fe containing)
   Fe-enterobactin + 3 H2O => 3 2,3-dihydroxybenzoylserine + Fe3+ + 3 H+  (cytosol)
   Genes: ECDH1ME8569_0554

51. Fe-enterobactin reduction (Fe(III)-unloading)
   FADH2 + 2 Fe-enterobactin => 2 Enterochelin + FAD + 2 Fe2+ + 2 H+  (cytosol)

52. Enterochelin Esterase, EC 3.1.1
   Enterochelin + 3 H2O => 3 2,3-dihydroxybenzoylserine + 3 H+  (cytosol)
   Genes: ECDH1ME8569_0554

53. enterobactin hydrolase
   Enterochelin + H2O => 2-3-dihydroxybenzoylserine trimer  (cytosol)
   Genes: EcDH1_3042

54. Fe-enterobactin reduction (Fe(III)-unloading)
   2 Fe-enterobactin + Reduced FMN => 2 Enterochelin + 2 Fe2+ + FMN + 2 H+  (cytosol)

55. Fe-enterobactin reduction (Fe(III)-unloading)
   2 Fe-enterobactin + Reduced riboflavin => 2 Enterochelin + 2 Fe2+ + 2 H+ + Riboflavin  (cytosol)

56. enterochelin transport (secretion periplasm)
   Enterochelin [periplasm] + H+ [periplasm] => Enterochelin [extracellular space] + H+ [cytosol]
   Genes: ECDH1ME8569_2931

57. enterobactin Fe(III) binding (spontaneous)
   Enterochelin + Fe3+ => Fe-enterobactin  (extracellular space)
   Genes: none (spontaneous)

58. ferroxamine transport via ABC system (periplasm)
   ATP [cytosol] + ferroxamine [periplasm] + H2O [cytosol] => ADP [cytosol] + ferroxamine [cytosol] + H+ [cytosol] + Phosphate [cytosol]
   Genes: ECDH1ME8569_0147 and ECDH1ME8569_0145 and ECDH1ME8569_0146

59. ferroxamine reductase
   FADH2 + 2 ferroxamine => FAD + 2 Fe2+ + 2 ferroxamine minus Fe(3) + 2 H+  (cytosol)
   Genes: ECDH1ME8569_4224

60. ferroxamine (minus Fe3) secretion (to periplasm)
   ferroxamine minus Fe(3) [cytosol] + H+ [periplasm] => ferroxamine minus Fe(3) [periplasm] + H+ [cytosol]

61. ferroxamine (minus Fe3) secretion (to extracellular)
   ferroxamine minus Fe(3) [periplasm] + H+ [periplasm] => ferroxamine minus Fe(3) [extracellular space] + H+ [cytosol]

62. ferroxamine Fe3-loading reaction (spontaneous)
   Fe3+ + ferroxamine minus Fe(3) => ferroxamine  (extracellular space)
   Genes: none (spontaneous)

63. ferroxamine reductase
   2 ferroxamine + Reduced FMN => 2 Fe2+ + 2 ferroxamine minus Fe(3) + FMN + 2 H+  (cytosol)
   Genes: ECDH1ME8569_4224

64. ferroxamine reductase
   2 ferroxamine + Reduced riboflavin => 2 Fe2+ + 2 ferroxamine minus Fe(3) + 2 H+ + Riboflavin  (cytosol)
   Genes: ECDH1ME8569_4224

65. Hydrogen sulfide oxidation
   Hydrogen sulfide + 2 O2 => 2 H+ + Sulfate  (cytosol)

66. Mercury (Hg+2) ABC transporter (periplasm)
   ATP [cytosol] + H2O [cytosol] + Hg2+ [cytosol] => ADP [cytosol] + H+ [cytosol] + Hg2+ [periplasm] + Phosphate [cytosol]
   Genes: ECDH1ME8569_3346

67. mercury (Hg+2) transport out via proton antiport (periplasm)
   H+ [periplasm] + Hg2+ [cytosol] => H+ [cytosol] + Hg2+ [periplasm]
   Genes: ECDH1ME8569_3784

68. magnesium (Mg+2) transport in/out via proton antiport (periplasm)
   2 H+ [cytosol] + magnesium [periplasm] <=> 2 H+ [periplasm] + magnesium [cytosol]

69. magnesium (+2) transport in via diffusion
   magnesium [periplasm] => magnesium [cytosol]
   Genes: ECDH1ME8569_3695

70. Magnesium (Mg+2) ABC transporter (ubtake, periplasm), EC 3.6.3.2
   ATP [cytosol] + H2O [cytosol] + magnesium [periplasm] => ADP [cytosol] + H+ [cytosol] + magnesium [cytosol] + Phosphate [cytosol]
   Genes: ECDH1ME8569_4098

71. molybdate transport via ABC system (periplasm), EC 3.6.3.29
   ATP [cytosol] + H2O [cytosol] + Molybdate [periplasm] => ADP [cytosol] + H+ [cytosol] + Molybdate [cytosol] + Phosphate [cytosol]
   Genes: (ECDH1ME8569_0716 and ECDH1ME8569_0717 and ECDH1ME8569_0718) or (ECDH1ME8569_2356 and ECDH1ME8569_2358 and ECDH1ME8569_2357 and ECDH1ME8569_3786) or (ECDH1ME8569_2356 and ECDH1ME8569_2359 and ECDH1ME8569_2358 and ECDH1ME8569_2357)

72. nitrious oxide transport (diffusion)
   Nitrous oxide [periplasm] <=> Nitrous oxide [cytosol]
   Genes: none (spontaneous)

73. sodium proton antiporter (H:NA is 1.5) (periplasm)
   3 H+ [periplasm] + 2 Sodium [cytosol] => 3 H+ [cytosol] + 2 Sodium [periplasm]
   Genes: ECDH1ME8569_1125

74. sodium proton antiporter (H:NA is 2) (periplasm)
   2 H+ [periplasm] + Sodium [cytosol] => 2 H+ [cytosol] + Sodium [periplasm]
   Genes: ECDH1ME8569_0017

75. sodium transport out via proton antiport (cytoplasm to periplasm)
   H+ [periplasm] + Sodium [cytosol] => H+ [cytosol] + Sodium [periplasm]
   Genes: ECDH1ME8569_0794 or ECDH1ME8569_1158

76. ammonia reversible transport (periplasm)
   Ammonium [periplasm] <=> Ammonium [cytosol]
   Genes: ECDH1ME8569_0436 (can also be spontaneous)

77. NO transport (diffusion)
   Nitric oxide [periplasm] <=> Nitric oxide [cytosol]
   Genes: none (spontaneous)

78. o2 transport via diffusion (periplasm)
   O2 [periplasm] <=> O2 [cytosol]
   Genes: none (spontaneous)

79. phosphate reversible transport via symport (periplasm)
   H+ [periplasm] + Phosphate [periplasm] <=> H+ [cytosol] + Phosphate [cytosol]
   Genes: ECDH1ME8569_2887 or ECDH1ME8569_3370

80. phosphate transport via ABC system (uptake, periplasm), EC 3.6.3.27
   ATP [cytosol] + H2O [cytosol] + Phosphate [periplasm] => ADP [cytosol] + H+ [cytosol] + 2 Phosphate [cytosol]
   Genes: ECDH1ME8569_3614 and ECDH1ME8569_3613 and ECDH1ME8569_3615 and ECDH1ME8569_3616

81. selenate transport via proton symport (periplasm)
   2 H+ [periplasm] + Selenate [periplasm] => 2 H+ [cytosol] + Selenate [cytosol]
   Genes: ECDH1ME8569_2356 and ECDH1ME8569_2359 and ECDH1ME8569_2358 and ECDH1ME8569_2357

82. selenate reductase
   Menaquinol 8 + Selenate => H2O + Menaquinone 8 + selenite  (cytosol)
   Genes: ECDH1ME8569_1530 and ECDH1ME8569_1531 and ECDH1ME8569_1532 and ECDH1ME8569_1533

83. selenate glutathione reductase
   4 Reduced glutathione + 2 H+ + selenite => Selenodiglutathione + Oxidized glutathione + 3 H2O  (cytosol)

84. selenate glutathione reductase II
   Selenodiglutathione + H+ + NADPH => Glutathiolselenolate + Reduced glutathione + NADP+  (cytosol)

85. selenate glutathione reductase III
   Glutathiolselenolate + NADPH => Reduced glutathione + NADP+ + Selenide  (cytosol)

86. arsenate reductase, EC 1.20.4.1
   arsenate + 2 Reduced glutathione => arsenite + Oxidized glutathione + H2O  (cytosol)
   Genes: ECDH1ME8569_3382 and ECDH1ME8569_0999

87. selenite transport via proton symport (periplasm)
   H+ [periplasm] + selenite [periplasm] => H+ [cytosol] + selenite [cytosol]
   Genes: ECDH1ME8569_2356 and ECDH1ME8569_2359 and ECDH1ME8569_2358 and ECDH1ME8569_2357

88. SO2 transport via diffusion (periplasm)
   sulfur dioxide [periplasm] <=> sulfur dioxide [cytosol]
   Genes: none (spontaneous)

89. sulfate transport in via proton symport (periplasm to cytoplasm)
   H+ [periplasm] + Sulfate [periplasm] => H+ [cytosol] + Sulfate [cytosol]
   Genes: ECDH1ME8569_1145

90. sulfate transport via ABC system (periplasm), EC 3.6.3.25
   ATP [cytosol] + H2O [cytosol] + Sulfate [periplasm] => ADP [cytosol] + H+ [cytosol] + Phosphate [cytosol] + Sulfate [cytosol]
   Genes: (ECDH1ME8569_2356 and ECDH1ME8569_2359 and ECDH1ME8569_2358 and ECDH1ME8569_2357) or (ECDH1ME8569_0716 and ECDH1ME8569_0717 and ECDH1ME8569_0718) or (ECDH1ME8569_2356 and ECDH1ME8569_2358 and ECDH1ME8569_2357 and ECDH1ME8569_3786)

91. thiosulfate transport via ABC system (periplasm), EC 3.6.3.25
   ATP [cytosol] + H2O [cytosol] + Thiosulfate [periplasm] => ADP [cytosol] + H+ [cytosol] + Phosphate [cytosol] + Thiosulfate [cytosol]
   Genes: (ECDH1ME8569_2356 and ECDH1ME8569_2359 and ECDH1ME8569_2358 and ECDH1ME8569_2357) or (ECDH1ME8569_2356 and ECDH1ME8569_2358 and ECDH1ME8569_2357 and ECDH1ME8569_3786)

92. tungstate transport via ABC system (periplasm), EC 3.6.3.55
   ATP [cytosol] + H2O [cytosol] + tungstate [periplasm] => ADP [cytosol] + H+ [cytosol] + Phosphate [cytosol] + tungstate [cytosol]
   Genes: ECDH1ME8569_0716 and ECDH1ME8569_0717 and ECDH1ME8569_0718

93. Salmochelin S4 Fe III transport via ABC system periplasm
   ATP [cytosol] + H2O [cytosol] + Salmochelin-S4-Fe-III [periplasm] => ADP [cytosol] + H+ [cytosol] + Phosphate [cytosol] + Salmochelin-S4-Fe-III [cytosol]
   Genes: EcDH1_3034 and EcDH1_3038 and EcDH1_3036 and EcDH1_3037

94. Salmochelin S4 Fe III binding spontaneous
   Fe3+ + Salmochelin-S4 => Salmochelin-S4-Fe-III  (extracellular space)
   Genes: none (spontaneous)

95. Salmochelin s2 Fe III sequestration
   Fe3+ + Salmochelin-S2 => Salmochelin-S2-Fe-III  (extracellular space)
   Genes: none (spontaneous)

96. Salmochelin s2 Fe III transport via ABC system periplasm
   ATP [cytosol] + H2O [cytosol] + Salmochelin-S2-Fe-III [periplasm] => ADP [cytosol] + H+ [cytosol] + Phosphate [cytosol] + Salmochelin-S2-Fe-III [cytosol]
   Genes: EcDH1_3034 and EcDH1_3038 and EcDH1_3036 and EcDH1_3037

97. Cadmium (Cd+2) ABC transporter (periplasm), EC 3.6.3.3, 3.6.3.46
   ATP [cytosol] + Cadmium [cytosol] + H2O [cytosol] => ADP [cytosol] + Cadmium [periplasm] + H+ [cytosol] + Phosphate [cytosol]
   Genes: ECDH1ME8569_3346

98. cadmium (+2) transport in via permease (no H+)
   Cadmium [periplasm] => Cadmium [cytosol]
   Genes: ECDH1ME8569_2936

99. cadmium (Cd+2) transport out via proton antiport (periplasm)
   Cadmium [cytosol] + H+ [periplasm] => Cadmium [periplasm] + H+ [cytosol]
   Genes: ECDH1ME8569_3784 or ECDH1ME8569_0705

100. Cobalt (Co+2) ABC transporter (periplasm)
   ATP [cytosol] + Co2+ [cytosol] + H2O [cytosol] => ADP [cytosol] + Co2+ [periplasm] + H+ [cytosol] + Phosphate [cytosol]
   Genes: ECDH1ME8569_3346

101. cobalt transport in via permease (no H+)
   Co2+ [periplasm] => Co2+ [cytosol]
   Genes: ECDH1ME8569_2936 or ECDH1ME8569_3695

102. cobalt (Co+2) transport out via proton antiport (periplasm)
   Co2+ [cytosol] + H+ [periplasm] => Co2+ [periplasm] + H+ [cytosol]
   Genes: ECDH1ME8569_0705 or ECDH1ME8569_3784

103. Potassium ABC transporter (periplasm), EC 3.6.3.10, 3.6.3.12
   ATP [cytosol] + H2O [cytosol] + potassium [periplasm] => ADP [cytosol] + H+ [cytosol] + potassium [cytosol] + Phosphate [cytosol]
   Genes: ECDH1ME8569_0657 and ECDH1ME8569_0656 and ECDH1ME8569_0655

104. potassium transport out via proton antiport (periplasm)
   H+ [periplasm] + potassium [cytosol] => H+ [cytosol] + potassium [periplasm]
   Genes: ECDH1ME8569_1158 or ECDH1ME8569_0794 or ECDH1ME8569_3229 or ECDH1ME8569_0046

105. potassium transport in via proton symport (periplasm)
   H+ [periplasm] + potassium [periplasm] => H+ [cytosol] + potassium [cytosol]
   Genes: (ECDH1ME8569_1233 and ECDH1ME8569_o0068 and ECDH1ME8569_3726) or ECDH1ME8569_1190 or (ECDH1ME8569_1233 and ECDH1ME8569_o0068 and ECDH1ME8569_1308) or ECDH1ME8569_3635

106. manganese (Mn+2) transport out via proton antiport (periplasm)
   H+ [periplasm] + Mn2+ [cytosol] => H+ [cytosol] + Mn2+ [periplasm]
   Genes: ECDH1ME8569_3784 or ECDH1ME8569_0705

107. manganese transport in via permease (no H+)
   Mn2+ [periplasm] => Mn2+ [cytosol]
   Genes: ECDH1ME8569_2936

108. Nickle (Ni+2) ABC transporter (periplasm), EC 3.6.3.24
   ATP [cytosol] + H2O [cytosol] + nickel [cytosol] => ADP [cytosol] + H+ [cytosol] + nickel [periplasm] + Phosphate [cytosol]
   Genes: ECDH1ME8569_3346

109. nickel (+2) transport in via permease (no H+)
   nickel [periplasm] => nickel [cytosol]
   Genes: ECDH1ME8569_3695

110. nickle (Ni+2) transport out via proton antiport (periplasm)
   H+ [periplasm] + nickel [cytosol] => H+ [cytosol] + nickel [periplasm]
   Genes: ECDH1ME8569_3784 or ECDH1ME8569_0705

111. nickel transport via ABC system (uptake, periplasm), EC 3.6.3.24
   ATP [cytosol] + H2O [cytosol] + nickel [periplasm] => ADP [cytosol] + H+ [cytosol] + nickel [cytosol] + Phosphate [cytosol]
   Genes: (ECDH1ME8569_3353 and ECDH1ME8569_3354 and ECDH1ME8569_3355 and ECDH1ME8569_3356 and ECDH1ME8569_3357) or ECDH1ME8569_4098

112. nitrite transport in via proton symport, reversible (periplasm)
   H+ [periplasm] + Nitrite [periplasm] <=> H+ [cytosol] + Nitrite [cytosol]
   Genes: ECDH1ME8569_3247 or ECDH1ME8569_1166

113. nitrate transport in via nitrite antiport (periplasm)
   Nitrite [cytosol] + Nitrate [periplasm] => Nitrite [periplasm] + Nitrate [cytosol]
   Genes: ECDH1ME8569_1166 or ECDH1ME8569_1412

114. Zinc (Zn+2) ABC transporter, efflux (periplasm), EC 3.6.3.5
   ATP [cytosol] + H2O [cytosol] + Zinc [cytosol] => ADP [cytosol] + H+ [cytosol] + Phosphate [cytosol] + Zinc [periplasm]
   Genes: ECDH1ME8569_3346

115. zinc transport in via permease (no H+)
   Zinc [periplasm] => Zinc [cytosol]
   Genes: ECDH1ME8569_2936

116. zinc (Zn+2) transport out via proton antiport (periplasm)
   H+ [periplasm] + Zinc [cytosol] => H+ [cytosol] + Zinc [periplasm]
   Genes: ECDH1ME8569_3784 or ECDH1ME8569_0705

117. zinc (Zn+2) transport via ABC system (periplasm), EC 3.6.3.5
   ATP [cytosol] + H2O [cytosol] + Zinc [periplasm] => ADP [cytosol] + H+ [cytosol] + Phosphate [cytosol] + Zinc [cytosol]
   Genes: ECDH1ME8569_1803 and ECDH1ME8569_1805 and ECDH1ME8569_1804